NAD biosynthesis I (from aspartate) in Pseudomonas putida KT2440
Subsystem of RA9 (SystemsBioinformatics/pub-data), a genome-scale metabolic model of Pseudomonas putida KT2440. It holds 6 reactions and 5 genes.

reaction | equation | compartment | EC | gene rule | PMID
L-ASPARTATE-OXID-RXN: L-aspartate oxidase | L-aspartate + oxygen => hydrogen peroxide + 2-iminosuccinate + H+ | system | 1.4.3.16 | PP_1426 | -
QUINOLINATE-SYNTHA-RXN: quinolinate synthase | glycerone phosphate + 2-iminosuccinate => phosphate + quinolinate + 2 H2O | system | 2.5.1.72 | PP_1231 | -
QUINOPRIBOTRANS-RXN: quinolinate phosphoribosyltransferase (decarboxylating);nicotinate-nucleotide pyrophosphorylase;quinolinate phosphoribosyl transferase (decarboxylating) | 2 H+ + 5-phospho-alpha-D-ribose 1-diphosphate + quinolinate => CO2 + beta-nicotinate D-ribonucleotide + diphosphate | system | 2.4.2.19 | PP_0787 | -
NICONUCADENYLYLTRAN-RXN: nicotinamide mononucleotide adenylyltransferase;nicotinate nucleotide adenylyltransferase;nicotinate mononucleotide adenylyltransferase;nicotinate-mononucleotide adenylyltransferase | ATP + beta-nicotinate D-ribonucleotide + H+ => nicotinate adenine dinucleotide + diphosphate | system | 2.7.7.18 | PP_4810 | -
NAD-SYNTH-GLN-RXN: NAD+ synthetase, glutamine dependent;glutamine-dependent NAD synthase;glutamine-dependent NAD(+) synthetase;NAD synthetase (glutamine dependent) | ATP + nicotinate adenine dinucleotide + L-glutamine + H2O => AMP + L-glutamate + NAD+ + diphosphate + H+ | system | 6.3.5.1 | PP_4869 | -
NAD-SYNTH-NH3-RXN: NAD+ synthetase, NH3-dependent | ammonium + ATP + nicotinate adenine dinucleotide => AMP + NAD+ + diphosphate + H+ | system | 6.3.1.5 | PP_4869 | -